EMBL GEMs Succiniclasticum ruminis DSM 9236: Pentose phosphate pathway
Organism: Succiniclasticum ruminis DSM 9236
7 reactions and 6 genes.
The model file names no subsystems; reactions are grouped by the subsystem or pathway that their identifiers have in BiGG, VMH, KEGG or MetaCyc, so a group may be only a fragment of its pathway.

- Sedoheptulose 1,7-bisphosphate <=> Dihydroxyacetone phosphate + D-Erythrose 4-phosphate in the cytosol. Sedoheptulose 1,7-bisphosphate D-glyceraldehyde-3-phosphate-lyase (EC 4.1.2.13), encoded by WP_093912825.1.
- Glyceraldehyde 3-phosphate + Sedoheptulose 7-phosphate <=> D-Erythrose 4-phosphate + D-Fructose 6-phosphate in the cytosol. Transaldolase (EC 2.2.1.2), encoded by WP_093913553.1.
- D-Erythrose 4-phosphate + D-Xylulose 5-phosphate <=> D-Fructose 6-phosphate + Glyceraldehyde 3-phosphate in the cytosol. Transketolase (EC 2.2.1.1), encoded by WP_093913646.1.
- Alpha-D-Ribose 5-phosphate + D-Xylulose 5-phosphate <=> Glyceraldehyde 3-phosphate + Sedoheptulose 7-phosphate in the cytosol. Transketolase (EC 2.2.1.1), encoded by WP_093913646.1.
- 6-Phospho-D-gluconate + NADP+ => CO2 + NADPH + D-Ribulose 5-phosphate in the cytosol. Phosphogluconate dehydrogenase (EC 1.1.1.44), encoded by WP_093913881.1.
- D-Ribulose 5-phosphate <=> D-Xylulose 5-phosphate in the cytosol. Ribulose 5-phosphate 3-epimerase (EC 5.1.3.1), encoded by WP_093914143.1.
- Alpha-D-Ribose 5-phosphate <=> D-Ribulose 5-phosphate in the cytosol. Ribose-5-phosphate isomerase (EC 5.3.1.6), encoded by WP_093913758.1.